Cell wall biosynthesis in Salmonella enterica subsp enterica serovar Newport str SL254
Subsystem of AGORA2 Salmonella enterica subsp enterica serovar Newport str SL254, a genome-scale metabolic model of Salmonella enterica subsp enterica serovar Newport str SL254, version 2.01. It holds 38 reactions and 40 genes.

1. R07384
   CMP + 2 H+ + Plasmenylethanolamine <=> 1-Alkenyl-2-acylglycerol + CDP-ethanolamine(1-)  (cytosol)
   Genes: MB33_RS17510 or WP_000964138.1
   MetaNetX MNXR17268

2. Ethanolamine ammonia-lyase, EC 4.3.1.7
   Ethanolamine => Acetaldehyde + Ammonium  (cytosol)
   Genes: (MB33_RS06115 or WP_000769990.1) or (MB33_RS06120 or WP_000372354.1) or (WP_000423763.1 or MB33_RS12350)
   Rhea 15316; KEGG R00749; MetaNetX MNXR97968

3. Ethanolamine phosphorylase, EC 4.99.1.-
   Ethanolamine + phosphate => (2-Aminoethyl)phosphonate + Hydrogen peroxide  (cytosol)
   Genes: MB33_RS08240 or MB33_RS20690
   MetaNetX MNXR15609

4. glucosamine-1-phosphate N-acetyltransferase, EC 2.3.1.157
   Acetyl-CoA + D-Glucosamine 1-phosphate => N-Acetyl-D-glucosamine 1-phosphate + CoA + H+  (cytosol)
   Genes: 423368.8.4160_5_4.peg
   MetaNetX MNXR2417

5. glutamine synthetase (uaaAgld), EC 6.3.1.2
   ATP + Ammonium + Undecaprenyl-diphospho-N-acetylmuramoyl-(N-acetylglucosamine)-L-alanyl-D-glutamyl-L-lysyl-D-alanyl-D-alanine => ADP + H+ + phosphate + Undecaprenyl-diphospho-N-acetylmuramoyl-(N-acetylglucosamine)-L-alanyl-D-glutaminyl-L-lysyl-D-alanyl-D-alanine  (cytosol)
   Genes: MB33_RS00900
   MetaNetX MNXR83019

6. Hexadecanoyl(palmitoyl)-glycerol-3-phosphate O-acyltransferase
   Glycerol 3-phosphate + fa6coa,Iso-C16:0 CoA Isohexadecanoyl-CoA <=> 1-hexadecanoyl-sn-glycerol 3-phosphate + CoA  (cytosol)
   Genes: (WP_001272784.1 or MB33_RS19950) or (MB33_RS02670 and MB33_RS12550)
   MetaNetX MNXR80496

7. phosphoglucosamine mutase, EC 5.4.2.10
   D-Glucosamine 1-phosphate <=> D-Glucosamine 6-phosphate  (cytosol)
   Genes: 423368.8.3583_3.peg
   MetaNetX MNXR4183

8. Stearoyl-glycerol-3-phosphate O-acyltransferase
   Glycerol 3-phosphate + Stearoyl-CoA (n-C18:0CoA) => 1-octadecanoyl-sn-glycerol 3-phosphate + CoA  (cytosol)
   Genes: (WP_001272784.1 or MB33_RS19950) or (MB33_RS12550 and MB33_RS02670)
   MetaNetX MNXR92341

9. Tetradecanoyl-CoA(myristoyl)-glycerol-3-phosphate O-acyltransferase
   Glycerol 3-phosphate + Tetradecanoyl-CoA (n-C14:0CoA) <=> 1-tetradecanoyl-sn-glycerol 3-phosphate + CoA  (cytosol)
   Genes: (WP_001272784.1 or MB33_RS19950) or (MB33_RS12550 and MB33_RS02670)
   MetaNetX MNXR28660

10. dTDP-4-amino-4,6-dideoxy-D-glucose transaminase, EC 2.6.1.59
   dTDP-4-dehydro-6-deoxy-alpha-D-glucose(2-) + L-glutamate => 2-Oxoglutarate + dTDP-4-amino-4,6-dideoxy-D-galactose  (cytosol)
   Genes: MB33_RS00510
   MetaNetX MNXR76035

11. dTDP-4-amino-4,6-dideoxy-D-glucose acetyltransferase, EC 2.3.1.210
   Acetyl-CoA + dTDP-4-amino-4,6-dideoxy-D-galactose => CoA + dTDP-4-acetamido-4,6-dideoxy-D-galactose + H+  (cytosol)
   Genes: MB33_RS00505
   MetaNetX MNXR94268

12. DTDP-4-Dehydrorhamnose 3, 5-Epimerase, EC 5.1.3.13
   dTDP-4-dehydro-6-deoxy-alpha-D-glucose(2-) => dTDP-4-dehydro-6-deoxy-L-mannose(2-)  (cytosol)
   Genes: WP_001533109.1 or MB33_RS07885
   MetaNetX MNXR74752

13. myristoyl-lipoteichoic acid synthesis (n=24), linked, N-acetylglucosamine substituted, EC 2.7.8.-
   Myristoyllipoteichoic acid (n=24), linked, unsubstituted + 24 UDP-N-acetyl-alpha-D-glucosamine(2-) <=> 24 H+ + Myristoyllipoteichoic acid (n=24), linked, N-acetyl-D-glucosamine + 24 UDP  (cytosol)
   Genes: MB33_RS00475
   MetaNetX MNXR67455

14. palmitoyl-lipoteichoic acid synthesis (n=24), linked, N-acetylglucosamine substituted, EC 2.7.8.-
   Palmitoyllipoteichoic acid (n=24), linked, unsubstituted + 24 UDP-N-acetyl-alpha-D-glucosamine(2-) <=> 24 H+ + Palmitoyllipoteichoic acid (n=24), linked, N-acetyl-D-glucosamine + 24 UDP  (cytosol)
   Genes: MB33_RS00475
   MetaNetX MNXR67454

15. stearoyl-lipoteichoic acid synthesis (n=24), linked, N-acetylglucosamine substituted, EC 2.7.8.-
   Stearoyllipoteichoic acid (n=24), linked, unsubstituted + 24 UDP-N-acetyl-alpha-D-glucosamine(2-) <=> 24 H+ + Stearoyllipoteichoic acid (n=24), linked, N-acetyl-D-glucosamine + 24 UDP  (cytosol)
   Genes: MB33_RS00475
   MetaNetX MNXR67456

16. anteisopentadecanoyl-lipoteichoic acid synthesis (n=24), linked, N-acetylglucosamine substituted, EC 2.7.8.-
   Anteisopentadecanoyllipoteichoic acid (n=24), linked, unsubstituted + 24 UDP-N-acetyl-alpha-D-glucosamine(2-) <=> Anteisopentadecanoyllipoteichoic acid (n=24), linked, N-acetyl-D-glucosamine + 24 H+ + 24 UDP  (cytosol)
   Genes: MB33_RS00475
   MetaNetX MNXR67461

17. anteisoheptadecanoyl-lipoteichoic acid synthesis (n=24), linked, N-acetylglucosamine substituted, EC 2.7.8.-
   Anteisoheptadecanoyllipoteichoic acid (n=24), linked, unsubstituted + 24 UDP-N-acetyl-alpha-D-glucosamine(2-) <=> Anteisoheptadecanoyllipoteichoic acid (n=24), linked, N-acetyl-D-glucosamine + 24 H+ + 24 UDP  (cytosol)
   Genes: MB33_RS00475
   MetaNetX MNXR67458

18. isotetradecanoyl-lipoteichoic acid synthesis (n=24), linked, N-acetylglucosamine substituted, EC 2.7.8.-
   Isotetradecanoyllipoteichoic acid (n=24), linked, unsubstituted + 24 UDP-N-acetyl-alpha-D-glucosamine(2-) <=> 24 H+ + Isotetradecanoyllipoteichoic acid (n=24), linked, N-acetyl-D-glucosamine + 24 UDP  (cytosol)
   Genes: MB33_RS00475
   MetaNetX MNXR67459

19. isopentadecanoyl-lipoteichoic acid synthesis (n=24), linked, N-acetylglucosamine substituted, EC 2.7.8.-
   Isopentadecanoyllipoteichoic acid (n=24), linked, unsubstituted + 24 UDP-N-acetyl-alpha-D-glucosamine(2-) <=> 24 H+ + Isopentadecanoyllipoteichoic acid (n=24), linked, N-acetyl-D-glucosamine + 24 UDP  (cytosol)
   Genes: MB33_RS00475
   MetaNetX MNXR67460

20. isohexadecanoyl-lipoteichoic acid synthesis (n=24), linked, N-acetylglucosamine substituted, EC 2.7.8.-
   Isohexadecanoyllipoteichoic acid (n=24), linked, unsubstituted + 24 UDP-N-acetyl-alpha-D-glucosamine(2-) <=> 24 H+ + Isohexadecanoyllipoteichoic acid (n=24), linked, N-acetyl-D-glucosamine + 24 UDP  (cytosol)
   Genes: MB33_RS00475
   MetaNetX MNXR67462

21. isoheptadecanoyl-lipoteichoic acid synthesis (n=24), linked, N-acetylglucosamine substituted, EC 2.7.8.-
   Isoheptadecanoyllipoteichoic acid (n=24), linked, unsubstituted + 24 UDP-N-acetyl-alpha-D-glucosamine(2-) <=> 24 H+ + Isoheptadecanoyllipoteichoic acid (n=24), linked, N-acetyl-D-glucosamine + 24 UDP  (cytosol)
   Genes: MB33_RS00475
   MetaNetX MNXR67457

22. UDP-N-acetylenolpyruvoylglucosamine reductase, EC 1.1.1.158
   H+ + NADPH + UDP-N-acetyl-3-O-(1-carboxyvinyl)-D-glucosamine => NADP+ + UDP-N-acetylmuramate  (cytosol)
   Genes: MB33_RS01540 or WP_000149788.1
   MetaNetX MNXR55988

23. UDP-N-acetylmuramoyl-L-alanine synthetase, EC 6.3.2.8
   L-alanine + ATP + UDP-N-acetylmuramate => ADP + H+ + phosphate + UDP-N-acetylmuramoyl-L-alanine  (cytosol)
   Genes: MB33_RS17490 or (WP_000919233.1 or WP_000167217.1)
   MetaNetX MNXR55986

24. UDP-N-acetylmuramoyl-L-alanyl-D-glutamate synthetase, EC 6.3.2.9
   ATP + D-Glutamate + UDP-N-acetylmuramoyl-L-alanine => ADP + H+ + phosphate + UDP-N-acetylmuramoyl-L-alanyl-D-glutamate  (cytosol)
   Genes: MB33_RS17505
   MetaNetX MNXR5205

25. UDP-N-acetylmuramoyl-L-alanyl-D-glutamate:L-lysine ligase
   ATP + L-lysine + UDP-N-acetylmuramoyl-L-alanyl-D-glutamate <=> ADP + H+ + phosphate + UDP-N-acetylmuramoyl-L-alanyl-alpha-D-glutamyl-L-lysine  (cytosol)
   Genes: WP_012512869.1 or MB33_RS03450

26. UDP-N-acetylmuramoyl-L-alanyl-D-glutamyl-meso-2,6-diaminopimelate synthetase, EC 6.3.2.13
   meso-2,6-Diaminoheptanedioate + ATP + UDP-N-acetylmuramoyl-L-alanyl-D-glutamate => ADP + H+ + phosphate + UDP-N-acetylmuramoyl-L-alanyl-D-gamma-glutamyl-meso-2,6-diaminopimelate  (cytosol)
   Genes: MB33_RS17520
   MetaNetX MNXR5186

27. UDP-N-acetylmuramoyl-L-alanyl-D-glutamyl-meso-2,6-diaminopimeloyl-D-alanyl-D-alanine synthetase, EC 6.3.2.15
   D-Alanyl-D-alanine + ATP + UDP-N-acetylmuramoyl-L-alanyl-D-gamma-glutamyl-meso-2,6-diaminopimelate => ADP + H+ + phosphate + UDP-N-acetylmuramoyl-L-alanyl-D-glutamyl-meso-2,6-diaminopimeloyl-D-alanyl-D-alanine  (cytosol)
   MetaNetX MNXR5251

28. phospho-N-acetylmuramoyl-pentapeptide-transferase (meso-2,6-diaminopimelate), EC 2.7.8.13
   Undecaprenyl phosphate + UDP-N-acetylmuramoyl-L-alanyl-D-glutamyl-meso-2,6-diaminopimeloyl-D-alanyl-D-alanine => Undecaprenyl-diphospho-N-acetylmuramoyl-L-alanyl-D-glutamyl-meso-2,6-diaminopimeloyl-D-alanyl-D-alanine + UMP  (cytosol)
   Genes: WP_000964138.1 or MB33_RS17510
   MetaNetX MNXR4101

29. UDP-N-acetylglucosamine-N-acetylmuramyl-(pentapeptide)pyrophosphoryl-undecaprenol N-acetylglucosamine transferase, EC 2.4.1.227
   UDP-N-acetyl-alpha-D-glucosamine(2-) + Undecaprenyl-diphospho-N-acetylmuramoyl-L-alanyl-D-glutamyl-meso-2,6-diaminopimeloyl-D-alanyl-D-alanine => H+ + Undecaprenyl-diphospho-N-acetylmuramoyl-(N-acetylglucosamine)-L-ala-D-glu-meso-2,6-diaminopimeloyl-D-ala-D-ala + UDP  (cytosol)
   Genes: MB33_RS17495 or WP_000016610.1
   MetaNetX MNXR55985

30. glutamine synthetase (uaagmda), EC 6.3.1.2
   ATP + Ammonium + Undecaprenyl-diphospho-N-acetylmuramoyl-(N-acetylglucosamine)-L-ala-D-glu-meso-2,6-diaminopimeloyl-D-ala-D-ala => ADP + H+ + phosphate + Undecaprenyl-diphospho-N-acetylmuramoyl-(N-acetylglucosamine)-L-alanyl-D-glutaminyl-meso-2,6-diaminopimeloyl-D-alanyl-D-alanine  (cytosol)
   Genes: MB33_RS00900
   MetaNetX MNXR83021

31. Peptidoglycan subunit synthesis
   Peptidoglycan polymer (n-1 subunits) + H+ + Undecaprenyl-diphospho-N-acetylmuramoyl-(N-acetylglucosamine)-L-ala-D-glu-meso-2,6-diaminopimeloyl-D-ala-D-ala => Peptidoglycan polymer (n subunits) + CO2 + Undecaprenyl diphosphate  (cytosol)
   Genes: MB33_RS20765 or MB33_RS17175
   MetaNetX MNXR67415

32. undecaprenyl-diphosphatase, EC 3.6.1.27
   H2O + Undecaprenyl diphosphate => H+ + phosphate + Undecaprenyl phosphate  (cytosol)
   Genes: WP_001531378.1 or MB33_RS02680 or WP_001281933.1
   MetaNetX MNXR55989

33. UDP-N-acetylglucosamine:undecaprenylphosphate N-acetylglucosamine -1-phosphate transferase, EC 2.7.8.33
   UDP-N-acetyl-alpha-D-glucosamine(2-) + Undecaprenyl phosphate => UMP + Undecaprenyl diphospho N-acetyl-glucosamine  (cytosol)
   Genes: MB33_RS00475
   MetaNetX MNXR81467

34. phospho-N-acetylmuramoyl-pentapeptide-transferase (gamma-glutamate), EC 2.7.8.13
   UDP-N-acetylmuramoyl-L-alanyl-gamma-D-glutamyl-L-lysyl-D-alanyl-D-alanine + Undecaprenyl phosphate => Undecaprenyl-diphospho-N-acetylmuramoyl-L-alanyl-gamma-D-glutamyl-L-lysyl-D-alanyl-D-alanine + UMP  (cytosol)
   Genes: WP_000964138.1 or MB33_RS17510
   MetaNetX MNXR55822

35. UDP-N-acetylglucosamine-N-acetylmuramyl-(pentapeptide)pyrophosphoryl-undecaprenol N-acetylglucosamine transferase, EC 2.4.1.227
   Undecaprenyl-diphospho-N-acetylmuramoyl-L-alanyl-gamma-D-glutamyl-L-lysyl-D-alanyl-D-alanine + UDP-N-acetyl-alpha-D-glucosamine(2-) => H+ + Undecaprenyl-diphospho-N-acetylmuramoyl-(N-acetylglucosamine)-L-alanyl-gamma-D-glutamyl-L-lysyl-D-alanyl-D-alanine + UDP  (cytosol)
   Genes: MB33_RS17495 or WP_000016610.1
   MetaNetX MNXR55984

36. glutamine synthetase (uaaGgla), EC 6.3.1.2
   ATP + Ammonium + Undecaprenyl-diphospho-N-acetylmuramoyl-(N-acetylglucosamine)-L-alanyl-gamma-D-glutamyl-L-lysyl-D-alanyl-D-alanine => ADP + H+ + phosphate + Undecaprenyl-diphospho-N-acetylmuramoyl-(N-acetylglucosamine)-L-alanyl-D-isoglutaminyl-L-lysyl-D-alanyl-D-alanine  (cytosol)
   Genes: MB33_RS00900
   MetaNetX MNXR83020

37. Undecaprenyl diphosphate synthase, EC 2.5.1.31
   Farnesyl diphosphate + 8 Isopentenyl diphosphate => 8 Diphosphate + Undecaprenyl diphosphate  (cytosol)
   Genes: MB33_RS17020
   MetaNetX MNXR55990

38. URFGTT, EC 2.1.1.-
   2-Octaprenyl-6-methoxy-1,4-benzoquinone + S-Adenosyl-L-methionine => 2-Octaprenyl-3-methyl-6-methoxy-1,4-benzoquinone + S-Adenosyl-L-homocysteine + H+  (cytosol)
   Genes: 423368.8.4253_13.peg
   MetaNetX MNXR56039

Genes: MB33_RS00475, WP_012512869.1, MB33_RS03450, MB33_RS17510, WP_000964138.1, MB33_RS06115, WP_000769990.1, MB33_RS06120, WP_000372354.1, WP_000423763.1, MB33_RS12350, MB33_RS08240, MB33_RS20690, 423368.8.4160_5_4.peg, MB33_RS00900, WP_001272784.1, MB33_RS19950, MB33_RS02670, MB33_RS12550, MB33_RS20765, MB33_RS17175, 423368.8.3583_3.peg, MB33_RS00505, MB33_RS00510, WP_001533109.1, MB33_RS07885, MB33_RS17520, MB33_RS17495, WP_000016610.1, MB33_RS17505, MB33_RS17490, WP_000919233.1, WP_000167217.1, MB33_RS01540, WP_000149788.1, WP_001531378.1, MB33_RS02680, WP_001281933.1, MB33_RS17020, 423368.8.4253_13.peg